Pathway: mRNA surveillance pathway - Saccharolobus islandicus M.14.25
KEGG pathway sia03015
Organism: Saccharolobus islandicus M.14.25 (Prokaryotes > Archaea > Thermoproteota > Saccharolobus)
Projected from a reference pathway through KEGG orthologs, so not all of it need apply to this organism.
Class: Genetic Information Processing > Translation

[Genes]
  M1425_0138: eRF1 domain 2 protein [K03265]
  M1425_2038: translation factor pelota [K06965]
